Organism: Saccharomyces cerevisiae
Category: Metabolite Pathway / Metabolic

Description:
The biosynthesis of cardiolipin (CL) begins in the endoplasmic reticulum. Glycerone phosphate interacts with an NADPH resulting in the release of NADP and glycerol 3-phosphate. Glycerol 3-phosphate reacts with glycerol-3-phosphate O-acyltransferase resulting in the release of 1-acyl-sn-glycerol 3-phosphate (lysophosphatidic acid or LysoPA). The resulting compound reacts with an acyl-CoA via lysophosphatidate acyltransferase, resulting in the release of a phosphatidic acid (PA or 1,2-diacyl-sn-glycerol 3-phosphate). Phosphatidic acid is transported to the mitochondrial outer membrane. Once in, it gets transported into the mitochondrial inner membrane. The phosphatidic acid reacts with cytidine triphosphate through a phosphatidate cytidyltransferase resulting in the release of a CDP-diacylglycerol (CDP-DG). The resulting compound reacts with a glycerol 3-phosphate through a CDP-diacylglycerol-glycerol-3-phosphate 3-phosphatidyltransferase resulting in the release of cytidine monophosphate and phosphatidylglycerophosphate (PGP). PGP reacts with phosphatidylglycerophosphatase GEP4 resulting in the release of phosphatidylglycerol (PG). PG reacts with a CDP-DG through a cardiolipin synthase resulting in the release of CL and cytidine monophosphate. Cardiolipin remodelling begins with the removal of an acyl chain to form 1-monolysocardiolipin (1-MLCL) via the lipase Cld1p. This is followed by the enzyme Taz1p transferring an acyl chain from a phospholipid (e.g. phosphatidylcholine) to reform cardiolipin.

Reactions:
1. Hydrogen Ion + Glycerone phosphate + NADPH => NADP + Glycerol 3-phosphate
2. (2E)-Hexadecenoyl-CoA + Glycerol 3-phosphate => Coenzyme A + 1-palmitoylglycerol 3-phosphate; catalyst: Glycerol-3-phosphate O-acyltransferase (GPT2, SCT1)
3. Palmityl-CoA + 1-palmitoylglycerol 3-phosphate => Coenzyme A + PA(14:1(9Z)/15:1(9Z)); catalyst: oleoyl-CoA: lysophosphatidate acyltransferase (LOA1, ALE1, TGL4, SLC1, TGL5)
4. Transport: PA(14:1(9Z)/15:1(9Z)) [Mitochondrial Outer Membrane] => PA(14:1(9Z)/15:1(9Z)) [Inner Membrane]; transporter: Ups1/Mdm35p heterodimer (UPS1, MDM35)
5. Transport: PA(14:1(9Z)/15:1(9Z)) [Endoplasmic Reticulum] => PA(14:1(9Z)/15:1(9Z)) [Mitochondrial Outer Membrane]; transporter: ERMES COMPLEX (MMM1, MDM12, MDM10, MDM34)
6. Cytidine triphosphate + PA(14:1(9Z)/15:1(9Z)) + Hydrogen Ion => Pyrophosphate + CDP-DG(14:1(9Z)/15:1(9Z)); catalyst: Phosphatidate cytidylyltransferase (CDS1, TAM41); EC 2.7.7.41
7. Glycerol 3-phosphate + CDP-DG(14:1(9Z)/15:1(9Z)) => Cytidine monophosphate + PGP(16:0/16:0) + Hydrogen Ion; catalyst: CDP-diacylglycerol--glycerol-3-phosphate 3-phosphatidyltransferase (PGS1); EC 2.7.8.5
8. Water + PGP(16:0/16:0) => PG(16:0/16:0) + Phosphate; catalyst: Phosphatidylglycerophosphatase GEP4, mitochondrial (GEP4); EC 3.1.3.27
9. PG(16:0/16:0) + CDP-DG(15:1(9Z)/16:1(9Z)) => Cytidine monophosphate + CL(14:1(9Z)/15:1(9Z)/15:1(9Z)/16:1(9Z)) + Hydrogen Ion; catalyst: Cardiolipin synthase (CMP-forming) (CRD1); EC 2.7.8.41
10. CL(14:1(9Z)/15:1(9Z)/15:1(9Z)/16:1(9Z)) => CL(14:1(9Z)/15:1(9Z)/15:1(9Z)/16:1(9Z)) (the change is not specified)
11. CL(14:1(9Z)/15:1(9Z)/15:1(9Z)/16:1(9Z)) => 1-MLCL(0:0/16:0/16:0/16:0); catalyst: lipase Cldp1 (CENPK1137D_3078)
12. 1-MLCL(0:0/16:0/16:0/16:0) => 2-MLCL(16:0/16:0/16:0/0:0)
13. 2-MLCL(16:0/16:0/16:0/0:0) => 2-MLCL(16:0/16:0/16:0/0:0) (the change is not specified)
14. 2-MLCL(16:0/16:0/16:0/0:0) => CL(14:1(9Z)/15:1(9Z)/15:1(9Z)/16:1(9Z)); catalyst: transacylase Taz1p (CENPK1137D_1833)

Proteins:
Glycerol-3-phosphate O-acyltransferase 2 (GPT2, P36148); Glycerol-3-phosphate O-acyltransferase 1 (SCT1, P32784); acyl-CoA:lyso-phospholipid acyltransferase (ALE1, Q08548); Probable 1-acyl-sn-glycerol-3-phosphate acyltransferase (SLC1, P33333); Lipase 4 (TGL4, P36165); Lysophosphatidic acid:oleoyl-CoA acyltransferase 1 (LOA1, Q06508); Lipase 5 (TGL5, Q12043); CDP-diacylglycerol--glycerol-3-phosphate 3-phosphatidyltransferase (PGS1, P25578); Phosphatidate cytidylyltransferase, mitochondrial (TAM41, P53230); Phosphatidylglycerophosphatase GEP4, mitochondrial (GEP4, P38812); Protein UPS1, mitochondrial (UPS1, Q05776); Mitochondrial distribution and morphology protein 34 (MDM34, P53083); Phosphatidate cytidylyltransferase (CDS1, P38221); Mitochondrial distribution and morphology protein 35 (MDM35, O60200); Maintenance of mitochondrial morphology protein 1 (MMM1, P41800); Mitochondrial distribution and morphology protein 10 (MDM10, P18409); Mitochondrial distribution and morphology protein 12 (MDM12, Q92328); Cardiolipin synthase (CMP-forming) (CRD1, Q07560); lipase Cldp1 (CENPK1137D_3078, N1P9W4); transacylase Taz1p (CENPK1137D_1833, N1NWI7)

Metabolites:
(2E)-Hexadecenoyl-CoA; 1-MLCL(0:0/16:0/16:0/16:0); 1-palmitoylglycerol 3-phosphate; 2-MLCL(16:0/16:0/16:0/0:0); CDP-DG(14:1(9Z)/15:1(9Z)); CDP-DG(15:1(9Z)/16:1(9Z)); CL(14:1(9Z)/15:1(9Z)/15:1(9Z)/16:1(9Z)); Coenzyme A; Cytidine monophosphate; Cytidine triphosphate; Glycerol 3-phosphate; Glycerone phosphate; Hydrogen Ion; NADP; NADPH; PA(14:1(9Z)/15:1(9Z)); PG(16:0/16:0); PGP(16:0/16:0); Palmityl-CoA; Phosphate; Pyrophosphate; Water

References:
PMID 8196651, PMID 7961476, PMID 15210723, PMID 7476212, PMID 8789261, PMID 9169874, PMID 11544256, PMID 8196765, PMID 24374639, PMID 7608137, PMID 1332308, PMID 8972579, PMID 8203164

Pathway: Cardiolipin Biosynthesis CL(14:1(9Z)/15:1(9Z)/15:1(9Z)/16:1(9Z)) (SMP0010065, PW010923)